Pathway: Methane metabolism - Pantoea ananatis LMG 20103
KEGG pathway pam00680
Organism: Pantoea ananatis LMG 20103 (Prokaryotes > Bacteria > Enterobacteria > Pantoea)
Genes are placed on KEGG's reference pathway by orthology. The organism may not use every step.
Class: Metabolism > Energy metabolism

Methane is metabolized principally by methanotrophs and methanogens in the global carbon cycle. Methanotrophs consume methane as the only source of carbon, while methanogens produce methane as a metabolic byproduct. Methylotrophs, which are microorganisms that can obtain energy for growth by oxidizing one-carbon compounds, such as methanol and methane, are situated between methanotrophs and methanogens. Methanogens can obtain energy for growth by converting a limited number of substrates to methane under anaerobic conditions. Three types of methanogenic pathways are known: CO2 to methane, methanol to methane, and acetate to methane. Methanogens use 2-mercaptoethanesulfonate (CoM; coenzyme M) as the terminal methyl carrier in methanogenesis and have four enzymes for CoM biosynthesis. Coenzyme B-Coenzyme M heterodisulfide reductase (Hdr), requiring for the final reaction steps of methanogenic pathway, is divided into two types: cytoplasmic HdrABC in most methanogens and membrane-bound HdrED in Methanosarcina species. In methanotrophs and methyltrophs methane is oxidized to form formaldehyde, which is at the diverging point for further oxidation to CO2 for energy source and assimilation for biosynthesis. There are three pathways that convert formaldehyde to C2 or C3 compounds: serine pathway, ribulose monophosphate pathway, and xylulose monophosphate pathway. The first two pathways are found in prokaryotes and the third is found in yeast. As a special case of methylotrophs, various amines can be used as carbon sources in trimethylamine metabolism.

Serine biosynthesis, glycerate-3P => serine (module M00020, complete in this genome):
1) 3-Phospho-D-glycerate => 3-Phosphonooxypyruvate. 3-Phospho-D-glycerate + NAD+ <=> 3-Phosphonooxypyruvate + NADH + H+ (R01513, EC 1.1.1.95). Catalysed by D-3-phosphoglycerate dehydrogenase / 2-oxoglutarate reductase: serA (PANA_3196), serA (PANA_2952), gyaR (PANA_1607).
2) 3-Phosphonooxypyruvate => O-Phospho-L-serine. O-Phospho-L-serine + 2-Oxoglutarate <=> 3-Phosphonooxypyruvate + L-Glutamate (R04173, EC 2.6.1.52). Catalysed by phosphoserine aminotransferase: serC (PANA_1350).
3) O-Phospho-L-serine => L-Serine. O-Phospho-L-serine + H2O <=> L-Serine + Orthophosphate (R00582, EC 3.1.3.3). Catalysed by phosphoserine phosphatase: serB (PANA_0618).

Formaldehyde assimilation, xylulose monophosphate pathway (module M00344, partly present):
1) Formaldehyde => Glycerone. Reaction R01440. No gene is listed for this step.
2) Glycerone => Glycerone phosphate. Reaction R01011. No gene is listed for this step.
3) Glycerone phosphate <=> D-Fructose 1,6-bisphosphate. D-Fructose 1,6-bisphosphate <=> Glycerone phosphate + D-Glyceraldehyde 3-phosphate (R01068, EC 4.1.2.13). Catalysed by fructose-bisphosphate aldolase, class II: fbaA (PANA_1863), fbaA (PANA_3203), fba (PANA_3364), fbaA (PANA_2380), fbaA (PANA_3423).
4) D-Fructose 1,6-bisphosphate => D-Fructose 6-phosphate. D-Fructose 1,6-bisphosphate + H2O <=> D-Fructose 6-phosphate + Orthophosphate (R00762, EC 3.1.3.11). Catalysed by fructose-1,6-bisphosphatase II: glpX (PANA_3861); fructose-1,6-bisphosphatase I: fbp (PANA_3504).

Further reactions:
- Glycine => L-Serine. 5,10-Methylenetetrahydrofolate + Glycine + H2O <=> Tetrahydrofolate + L-Serine (R00945, EC 2.1.2.1). Catalysed by glycine hydroxymethyltransferase: glyA1 (PANA_2877).
- Hydroxypyruvate => D-Glycerate. D-Glycerate + NAD+ <=> Hydroxypyruvate + NADH + H+ (R01388, EC 1.1.1.29). Catalysed by glycerate dehydrogenase: hprA (PANA_0570), yiaE (PANA_4154).
- 2-Phospho-D-glycerate <=> Phosphoenolpyruvate. 2-Phospho-D-glycerate <=> Phosphoenolpyruvate + H2O (R00658, EC 4.2.1.11). Catalysed by enolase 1/2/3: eno (PANA_3075).
- Phosphoenolpyruvate => Oxaloacetate. Orthophosphate + Oxaloacetate <=> H2O + Phosphoenolpyruvate + CO2 (R00345, EC 4.1.1.31). Catalysed by phosphoenolpyruvate carboxylase: ppc (PANA_3845).
- Acetate <=> Acetyl phosphate. ATP + Acetate <=> ADP + Acetyl phosphate (R00315, EC 2.7.2.1). Catalysed by acetate kinase: ackA (PANA_2644).
- Acetyl phosphate <=> Acetyl-CoA. Acetyl-CoA + Orthophosphate <=> CoA + Acetyl phosphate (R00230, EC 2.3.1.8). Catalysed by phosphate acetyltransferase: pta (PANA_2645).
- Acetate <=> Acetyl-CoA. ATP + Acetate + CoA <=> AMP + Diphosphate + Acetyl-CoA (R00235, EC 6.2.1.1). Catalysed by acetyl-CoA synthetase: acs (PANA_0292).
- (2R)-O-Phospho-3-sulfolactate => (2R)-3-Sulfolactate. (2R)-O-Phospho-3-sulfolactate + H2O <=> (2R)-3-Sulfolactate + Orthophosphate (R05789, EC 3.1.3.71). Catalysed by 2-phosphosulfolactate phosphatase: PANA_3041.
- D-Fructose 6-phosphate => D-Fructose 1,6-bisphosphate. ATP + D-Fructose 6-phosphate <=> ADP + D-Fructose 1,6-bisphosphate (R00756, EC 2.7.1.11). Catalysed by 6-phosphofructokinase 1: pfkA (PANA_1860), pfkA (PANA_3869).
- L-Serine => 5,10-Methylenetetrahydromethanopterin. L-Serine + 5,6,7,8-Tetrahydromethanopterin <=> 5,10-Methylenetetrahydromethanopterin + Glycine + H2O (R09099, EC 2.1.2.1). Catalysed by glycine hydroxymethyltransferase: glyA1.
- 2-Phospho-D-glycerate <=> 3-Phospho-D-glycerate (R01518, EC 5.4.2.11). Catalysed by 2,3-bisphosphoglycerate-dependent phosphoglycerate mutase: gpmA (PANA_1200); 2,3-bisphosphoglycerate-dependent phosphoglycerate mutase: gpmB (PANA_0650).
- Pyruvate => Phosphoenolpyruvate. ATP + Pyruvate + H2O <=> AMP + Phosphoenolpyruvate + Orthophosphate (R00199, EC 2.7.9.2). Catalysed by pyruvate, water dikinase: ppsA (PANA_1710).
- S-(Hydroxymethyl)glutathione => S-Formylglutathione. S-(Hydroxymethyl)glutathione + NAD+ <=> S-Formylglutathione + NADH + H+ (R06983, EC 1.1.1.284). Catalysed by S-(hydroxymethyl)glutathione dehydrogenase / alcohol dehydrogenase: adhC (PANA_2547).
- S-Formylglutathione => Formate. S-Formylglutathione + H2O <=> Formate + Glutathione (R00527, EC 3.1.2.12). Catalysed by S-formylglutathione hydrolase: yeiG (PANA_2548).

Modules complete in this genome:
- Serine biosynthesis, glycerate-3P => serine (M00020)
